# Styrene degradation - Salmonella enterica subsp. enterica serovar Gallinarum/pullorum CDC1983-67
KEGG pathway sega00643
Organism: Salmonella enterica subsp. enterica serovar Gallinarum/pullorum CDC1983-67 (Prokaryotes > Bacteria > Enterobacteria > Salmonella)
Genes are placed on KEGG's reference pathway by orthology. The organism may not use every step.
Class: Metabolism > Xenobiotics biodegradation and metabolism

Reactions:
  4-Maleylacetoacetate <=> 4-Fumarylacetoacetate (R03181, EC 5.2.1.2). Catalysed by maleylacetoacetate isomerase: SPUCDC_0713.
  Phenylacetaldehyde => Phenylacetic acid. Phenylacetaldehyde + NAD+ + H2O <=> Phenylacetic acid + NADH + H+ (R02536, EC 1.2.1.39). Catalysed by phenylacetaldehyde dehydrogenase: SPUCDC_3119.

Compounds on the reference map, across all species:
Fumarate; Acetoacetate; (S)-Lactate; Acrylic acid; Homogentisate; 2-Hydroxy-2,4-pentadienoate; Phenylacetaldehyde; Lactoyl-CoA; Propenoyl-CoA; 4-Maleylacetoacetate; 4-Fumarylacetoacetate; Acrylamide; Acrylonitrile; 2-Phenylacetamide; 3-Hydroxyphenylacetate; 2-Hydroxyphenylacetate; Styrene; Styrene-cis-2,3-dihydrodiol; 3-Vinylcatechol; Phenylacetic acid; 2-Hydroxy-6-oxoocta-2,4,7-trienoate; Phenylacetonitrile; (Z)-Phenylacetaldehyde oxime; (S)-2-Phenyloxirane

Related pathways:
  Citrate cycle (TCA cycle); Phenylalanine metabolism; Benzoate degradation; Pyruvate metabolism; Propanoate metabolism
